One subsystem of EMBL GEMs Achromobacter xylosoxidans NCTC10807, a genome-scale metabolic model of Achromobacter xylosoxidans NCTC10807: 37 reactions and 30 genes.
The model file names no subsystems; reactions are grouped by the subsystem or pathway that their identifiers have in BiGG, VMH, KEGG or MetaCyc, so a group may be only a fragment of its pathway.

reaction | equation | compartment | EC | gene rule | PMID
3-deoxy -D-manno-octulosonic -acid 8-phosphate synthase | D-Arabinose 5-phosphate + H2O + Phosphoenolpyruvate => 3-Deoxy-D-manno-octulosonate 8-phosphate + Phosphate | cytosol | 2.5.1.55 | kdsA [WP_006386201_1] | -
3-deoxy-manno-octulosonate-8-phosphatase | H2O + 3-Deoxy-D-manno-octulosonate 8-phosphate => 3-Deoxy-D-manno-2-octulosonate + Phosphate | cytosol | 3.1.3.45 | I6I48_RS02590 [WP_006389886_1] | -
3-deoxy-manno-octulosonate cytidylyltransferase | CTP + 3-Deoxy-D-manno-2-octulosonate => CMP-3-deoxy-D-manno-octulosonate + Diphosphate | cytosol | 2.7.7.38 | kdsB [WP_006384002_1] | -
3-deoxy-D-manno-octulosonic acid transferase | CMP-3-deoxy-D-manno-octulosonate + 2,3,2'3'-Tetrakis(beta-hydroxymyristoyl)-D-glucosaminyl-1,6-beta-D-glucosamine 1,4'-bisphosphate => CMP + H+ + KDO-lipid IV(A) | cytosol | 2.4.99.12 | WP_006389732.1 | -
3-deoxy-D-manno-octulosonic acid transferase | CMP-3-deoxy-D-manno-octulosonate + KDO-lipid IV(A) => CMP + H+ + KDO(2)-lipid IV(A) | cytosol | 2.4.99.13 | WP_006389732.1 | -
Endotoxin Synthesis (lauroyl transferase) | Dodecanoyl-ACP (n-C12:0ACP) + KDO(2)-lipid IV(A) => Acyl carrier protein + KDO(2)-lipid IV(A) with laurate | cytosol | 2.3.1.241 | WP_020925911.1 | -
UDP-N-acetylglucosamine acyltransferase | (R)-3-Hydroxytetradecanoyl-[acyl-carrier protein] + UDP-N-acetyl-D-glucosamine <=> Acyl carrier protein + UDP-3-O-(3-hydroxytetradecanoyl)-N-acetylglucosamine | cytosol | 2.3.1.129 | lpxA [WP_006385189_1] or (acpP [WP_005012191_1] and lpxA [WP_006385189_1]) | -
UDP-3-O-acetylglucosamine deacetylase | H2O + UDP-3-O-(3-hydroxytetradecanoyl)-N-acetylglucosamine => Acetate + UDP-3-O-(3-hydroxytetradecanoyl)-D-glucosamine | cytosol | 3.5.1.108 | lpxC [WP_006388787_1] | -
UDP-3-O-(3-hydroxymyristoyl)glucosamine acyltransferase | (R)-3-Hydroxytetradecanoyl-[acyl-carrier protein] + UDP-3-O-(3-hydroxytetradecanoyl)-D-glucosamine => Acyl carrier protein + H+ + UDP-2,3-bis(3-hydroxytetradecanoyl)glucosamine | cytosol | 2.3.1.191 | WP_024068648.1 | -
Lipid A disaccaride synthase | 2,3-Bis(3-hydroxytetradecanoyl)-beta-D-glucosaminyl 1-phosphate + UDP-2,3-bis(3-hydroxytetradecanoyl)glucosamine => H+ + Lipid A Disaccharide + UDP | cytosol | 2.4.1.182 | WP_024068649.1 | -
Tetraacyldisaccharide 4'kinase | ATP + Lipid A Disaccharide => ADP + H+ + 2,3,2'3'-Tetrakis(beta-hydroxymyristoyl)-D-glucosaminyl-1,6-beta-D-glucosamine 1,4'-bisphosphate | cytosol | 2.7.1.130 | WP_024069537.1 | -
UDP-sugar hydrolase | H2O + UDP-2,3-bis(3-hydroxytetradecanoyl)glucosamine => 2 H+ + 2,3-Bis(3-hydroxytetradecanoyl)-beta-D-glucosaminyl 1-phosphate + UMP | cytosol | 3.6.1.54 | I6I48_RS27795 [WP_006386550_1] or WP_035184037.1 | -
Endotoxin Synthesis (myristoyl transferase) | KDO(2)-lipid IV(A) with laurate + Myristoyl-ACP (n-C14:0ACP) => Acyl carrier protein + KDO(2)-lipid (A) | cytosol | 2.3.1.243 | - | -
Heptosyltransferase I (LPS core synthesis) | ADP-L-glycero-D-manno-heptose + KDO(2)-lipid (A) => ADP + H+ + Heptosyl-kdo2-lipidA | cytosol | 2.4 | WP_035184361.1 | -
Heptosyltransferase II (LPS core synthesis) | ADP-L-glycero-D-manno-heptose + Heptosyl-kdo2-lipidA => ADP + H+ + Heptosyl-heptosyl-kdo2-lipidA | cytosol | 2 | WP_024069720.1 | -
Glucosyltransferase (LPS core synthesis) (glucosyl-(1->4Hep1)-heptosyl-(1->3)-heptosyl-(1->5)-kdo2-lipidA) | Heptosyl-heptosyl-kdo2-lipidA + UDPglucose => H+ + UDP + Glucosyl-heptosyl-heptosyl-kdo2-lipidA | cytosol | - | WP_006384036.1 | -
Heptosyltransferase (LPS core synthesis) (heptosyl-(1->3Hep2)-glucosyl-(1->4Hep1)-heptosyl-(1->3)-heptosyl-(1->5)-kdo2-lipidA) | ADP-L-glycero-D-manno-heptose + Glucosyl-heptosyl-heptosyl-kdo2-lipidA => ADP + H+ + Heptosyl-glucosyl-heptosyl-heptosyl-kdo2-lipidA | cytosol | - | I6I48_RS15635 [WP_006387914_1] | -
Geobacter metallireucens modelified lipid A transport via ABC system (periplasm) | ATP [cytosol] + H2O [cytosol] + Heptosyl-glucosyl-heptosyl-heptosyl-kdo2-lipidA [cytosol] => ADP [cytosol] + H+ [cytosol] + Phosphate [cytosol] + Heptosyl-glucosyl-heptosyl-heptosyl-kdo2-lipidA [periplasm] | several | - | I6I48_RS12535 [WP_020924614_1] | -
4-amino-4-deoxy-L-arabinotransferase (LPS lipid A modification, periplasmic face of membrane)) | Undecaprenyl phosphate-4-amino-4-deoxy-L-arabinose + Heptosyl-glucosyl-heptosyl-heptosyl-kdo2-lipidA => Undecaprenyl phosphate + 4-Amino-4-deoxy-L-arabinose modified core oligosaccharide lipid A (G. metallireducens, variant 1) | periplasm | - | WP_006388702.1 | -
G. metallireducens core lipid A transport via ABC system (periplasm to extracellular) | ATP [cytosol] + H2O [cytosol] + 4-Amino-4-deoxy-L-arabinose modified core oligosaccharide lipid A (G. metallireducens, variant 1) [periplasm] => ADP [cytosol] + H+ [cytosol] + Phosphate [cytosol] + 4-Amino-4-deoxy-L-arabinose modified core oligosaccharide lipid A (G. metallireducens, variant 1) [extracellular space] | several | - | - | -
Undecaprenyl phosphate transport (cytoplasm to periplasm) | Undecaprenyl phosphate [periplasm] => Undecaprenyl phosphate [cytosol] | several | - | - | -
Lipid A transport via ABC system (periplasm) | ATP [cytosol] + H2O [cytosol] + KDO(2)-lipid (A) [cytosol] => ADP [cytosol] + H+ [cytosol] + Phosphate [cytosol] + KDO(2)-lipid (A) [periplasm] | several | - | I6I48_RS12535 [WP_020924614_1] or msbA [WP_035181076_1] | -
Lipid A transport via vector (periplasm to extracellular) | KDO(2)-lipid (A) [periplasm] => KDO(2)-lipid (A) [extracellular space] | several | - | - | -
Lipid A:hexadecanoate transferase (n-C16:0) (extracellular membrane) | H+ + Hexadecanoate (n-C16:0) + KDO(2)-lipid (A) => H2O + Hepta-acylated KDO(2)-lipid (A) | extracellular space | - | pagP [WP_006388800_1] | -
Endotoxin Synthesis (palmitoleoyl ACP) | Cis-hexadec-9-enoyl-[acyl-carrier protein] (n-C16:1) + KDO(2)-lipid IV(A) => Acyl carrier protein + KDO(2)-lipid IV(A) with palmitoleoyl | cytosol | - | WP_020925911.1 | -
Endotoxin Synthesis (myristoyl transferase) | KDO(2)-lipid IV(A) with palmitoleoyl + Myristoyl-ACP (n-C14:0ACP) => Acyl carrier protein + Cold adapted KDO(2)-lipid (A) | cytosol | - | - | -
Lipid (cold) A transport via ABC system (periplasm) | ATP [cytosol] + H2O [cytosol] + Cold adapted KDO(2)-lipid (A) [cytosol] => ADP [cytosol] + H+ [cytosol] + Phosphate [cytosol] + Cold adapted KDO(2)-lipid (A) [periplasm] | several | - | msbA [WP_035181076_1] | -
Cold lipid A transport via vector (periplasm to extracellular) | Cold adapted KDO(2)-lipid (A) [periplasm] => Cold adapted KDO(2)-lipid (A) [extracellular space] | several | - | - | -
Core oligosaccharide lipid A:hexadecanoate transferase (n-C16:0) (extracellular membrane) | Core oligosaccharide lipid A + H+ + Hexadecanoate (n-C16:0) => H2O + Hepta-acylated core oligosaccharide lipid A (E. coli) | extracellular space | - | pagP [WP_006388800_1] | -
Sedoheptulose 7-phosphate isomerase | Sedoheptulose 7-phosphate => D-Glycero-D-manno-heptose 7-phosphate | cytosol | 5.3.1.28 | I6I48_RS10640 [WP_006389085_1] or I6I48_RS02665 [WP_006389868_1] | -
D-glycero-D-manno-heptose 7-phosphate kinase | ATP + D-Glycero-D-manno-heptose 7-phosphate => ADP + D-Glycero-D-manno-heptose 1,7-bisphosphate + H+ | cytosol | - | rfaE1 [WP_006388266_1] or WP_024067601.1 or I6I48_RS00440 [WP_024070434_1] | -
D-glycero-D-manno-heptose 1,7-bisphosphate phosphatase | D-Glycero-D-manno-heptose 1,7-bisphosphate + H2O => D-Glycero-D-manno-heptose 1-phosphate + Phosphate | cytosol | - | WP_020924704.1 or WP_024069721.1 | -
D-glycero-D-manno-hepose 1-phosphate adenyltransferase | ATP + D-Glycero-D-manno-heptose 1-phosphate + H+ => ADP-D-glycero-D-manno-heptose + Diphosphate | cytosol | 2.7.7.70 | rfaE1 [WP_006388266_1] or WP_024067601.1 or I6I48_RS00440 [WP_024070434_1] | -
ADP-D-glycero-D-manno-heptose epimerase | ADP-D-glycero-D-manno-heptose => ADP-L-glycero-D-manno-heptose | cytosol | 5.1.3.20 | rfaD [WP_006388267_1] | -
UDP-glucuronate C-4'' decarboxylase | NAD+ + UDP-D-glucuronate => CO2 + NADH + UDP-4-keto-pyranose | cytosol | 1.1.1.305 | - | -
UDP-4''-ketopentose:UDP-4-amino-4-deoxy-L-arabinose aminotransferase | L-Glutamate + UDP-4-keto-pyranose <=> 2-Oxoglutarate + Uridine 5''-diphospho-{beta}-4-deoxy-4-amino-L-arabinose | cytosol | 2.6.1.87 | WP_006389726.1 | -
Transport (cytoplasm to periplasm) | Undecaprenyl phosphate-4-amino-4-deoxy-L-arabinose [cytosol] => Undecaprenyl phosphate-4-amino-4-deoxy-L-arabinose [periplasm] | several | - | - | -

Genes: rfaD, WP_020925911.1, WP_006384036.1, I6I48_RS12535, rfaE1, WP_024067601.1, I6I48_RS00440, WP_020924704.1, WP_024069721.1, WP_035184361.1, WP_024069720.1, I6I48_RS15635, kdsB, I6I48_RS02590, kdsA, WP_006388702.1, msbA, pagP, WP_024068649.1, WP_006389732.1, I6I48_RS10640, I6I48_RS02665, WP_024069537.1, WP_024068648.1, lpxA, acpP, WP_006389726.1, lpxC, I6I48_RS27795, WP_035184037.1

Subsystem: Lipopolysaccharide Biosynthesis / Recycling